Lactobacillus coryniformis subsp. torquens DSM 20004 = KCTC 3535 (Tjmoutinho/Lactobacillus): Starch and sucrose metabolism
Organism: Loigolactobacillus coryniformis subsp. torquens DSM 20004 = KCTC 3535
8 reactions and 10 genes.
The model file names no subsystems; reactions are grouped by the subsystem or pathway that their identifiers have in BiGG, VMH, KEGG or MetaCyc, so a group may be only a fragment of its pathway.

1. ATP:alpha-D-glucose-1-phosphate adenylyltransferase (rxn00695_c), EC 2.7.7.27
   ATP + Glucose-1-phosphate <-> PPi + ADPglucose  (cytosol)
   Genes: 1423822_._7_._peg_._2735 and 1423822_._7_._peg_._2736

2. alpha,alpha-Trehalose:orthophosphate beta-D-glucosyltransferase (rxn01966_c), EC 2.4.1.64
   Phosphate + TRHL <-> D-Glucose + beta-D-Glucose 1-phosphate  (cytosol)
   Genes: (1423822_._7_._peg_._1646 or 1423822_._7_._peg_._1925) and 1423822_._7_._peg_._1646

3. Maltose:phosphate 1-beta-D-glucosyltransferase (rxn01132_c), EC 2.4.1.8
   Phosphate + Maltose <-> D-Glucose + beta-D-Glucose 1-phosphate  (cytosol)
   Genes: (1423822_._7_._peg_._1646 or 1423822_._7_._peg_._1925) and 1423822_._7_._peg_._1646

4. Maltodextrin glucosidase (maltotriose) (rxn05746_c), EC 2.4.1.8, 3.2.1.20
   H2O + Amylotriose <-> D-Glucose + Maltose  (cytosol)
   Genes: 1423822_._7_._peg_._1924 or 1423822_._7_._peg_._557

5. maltose glucohydrolase (rxn00022_c), EC 3.2.1.20
   H2O + Maltose -> 2 D-Glucose  (cytosol)
   Genes: (1423822_._7_._peg_._1924 or 1423822_._7_._peg_._557) or 1423822_._7_._peg_._851

6. beta-D-Glucose 1-phosphate 1,6-phosphomutase (rxn01967_c), EC 5.4.2.6
   beta-D-Glucose 1-phosphate <-> beta-D-Glucose 6-phosphate  (cytosol)
   Genes: 1423822_._7_._peg_._1644 or 1423822_._7_._peg_._1644

7. 3-phospho-D-glyceroyl-phosphate:alpha-D-glucose-1-phosphate 6-phosphotransferase (rxn01215_c), EC 2.7.1.106
   H+ + Glucose-1-phosphate + 1,3-Bisphospho-D-glycerate <-> 3-Phosphoglycerate + alpha-D-glucose-1,6-biphosphate  (cytosol)
   Genes: 1423822_._7_._peg_._2135

8. Maltose-6'-phosphate 6-phosphoglucohydrolase (rxn00607_c), EC 3.2.1.122
   H2O + maltose-6-phosphate -> D-Glucose + D-glucose-6-phosphate  (cytosol)
   Genes: 1423822_._7_._peg_._837

Genes: 1423822_._7_._peg_._1924, 1423822_._7_._peg_._557, 1423822_._7_._peg_._851, 1423822_._7_._peg_._2735, 1423822_._7_._peg_._2736, 1423822_._7_._peg_._1646, 1423822_._7_._peg_._1925, 1423822_._7_._peg_._2135, 1423822_._7_._peg_._1644, 1423822_._7_._peg_._837